AGORA 1.03 Edwardsiella tarda FL6-60: Cell wall biosynthesis
Organism: Edwardsiella tarda FL6-60
33 reactions and 19 genes.

reaction | equation | compartment | EC | gene rule | PMID
G1PACT: glucosamine-1-phosphate N-acetyltransferase | Acetyl-CoA + D-Glucosamine 1-phosphate -> N-Acetyl-D-glucosamine 1-phosphate + CoA + H+ | cytosol | 2.3.1.157, 2.3.1.4 | 6666666.59001.peg.3346 | -
GLNSP1: glutamine synthetase (uaaAgld) | ATP + Ammonium + Undecaprenyl-diphospho-N-acetylmuramoyl-(N-acetylglucosamine)-L-alanyl-D-glutamyl-L-lysyl-D-alanyl-D-alanine -> ADP + H+ + phosphate + Undecaprenyl-diphospho-N-acetylmuramoyl-(N-acetylglucosamine)-L-alanyl-D-glutaminyl-L-lysyl-D-alanyl-D-alanine | cytosol | 6.3.1.2 | 6666666.59001.peg.3306 | -
HDG3PACT: Hexadecanoyl(palmitoyl)-glycerol-3-phosphate O-acyltransferase | Glycerol 3-phosphate + fa6coa,Iso-C16:0 CoA Isohexadecanoyl-CoA <-> 1-hexadecanoyl-sn-glycerol 3-phosphate + CoA | cytosol | - | (6666666.59001.peg.422 and 6666666.59001.peg.1977) or 6666666.59001.peg.189 | -
PGAMT: phosphoglucosamine mutase | D-Glucosamine 1-phosphate <-> D-Glucosamine 6-phosphate | cytosol | 5.4.2.10 | 6666666.59001.peg.366 | -
SGAT: Stearoyl-glycerol-3-phosphate O-acyltransferase | Glycerol 3-phosphate + Stearoyl-CoA (n-C18:0CoA) -> 1-octadecanoyl-sn-glycerol 3-phosphate + CoA | cytosol | - | (6666666.59001.peg.422 and 6666666.59001.peg.1977) or 6666666.59001.peg.189 | -
TDG3PACT: Tetradecanoyl-CoA(myristoyl)-glycerol-3-phosphate O-acyltransferase | Glycerol 3-phosphate + Tetradecanoyl-CoA (n-C14:0CoA) <-> 1-tetradecanoyl-sn-glycerol 3-phosphate + CoA | cytosol | - | (6666666.59001.peg.422 and 6666666.59001.peg.1977) or 6666666.59001.peg.189 | -
TDPADGAT: dTDP-4-amino-4,6-dideoxy-D-glucose acetyltransferase | Acetyl-CoA + dTDP-4-amino-4,6-dideoxy-D-galactose -> CoA + dTDP-4-acetamido-4,6-dideoxy-D-galactose + H+ | cytosol | 2.3.1.210 | 6666666.59001.peg.80 | -
TDPDRE: DTDP-4-Dehydrorhamnose 3, 5-Epimerase | dTDP-4-dehydro-6-deoxy-alpha-D-glucose(2-) -> dTDP-4-dehydro-6-deoxy-L-mannose(2-) | cytosol | 5.1.3.13 | - | -
TECA5S140: myristoyl-lipoteichoic acid synthesis (n=24), linked, N-acetylglucosamine substituted | Myristoyllipoteichoic acid (n=24), linked, unsubstituted + 24 UDP-N-acetyl-alpha-D-glucosamine(2-) <-> 24 H+ + Myristoyllipoteichoic acid (n=24), linked, N-acetyl-D-glucosamine + 24 UDP | cytosol | - | 6666666.59001.peg.74 | -
TECA5S160: palmitoyl-lipoteichoic acid synthesis (n=24), linked, N-acetylglucosamine substituted | Palmitoyllipoteichoic acid (n=24), linked, unsubstituted + 24 UDP-N-acetyl-alpha-D-glucosamine(2-) <-> 24 H+ + Palmitoyllipoteichoic acid (n=24), linked, N-acetyl-D-glucosamine + 24 UDP | cytosol | - | 6666666.59001.peg.74 | -
TECA5S180: stearoyl-lipoteichoic acid synthesis (n=24), linked, N-acetylglucosamine substituted | Stearoyllipoteichoic acid (n=24), linked, unsubstituted + 24 UDP-N-acetyl-alpha-D-glucosamine(2-) <-> 24 H+ + Stearoyllipoteichoic acid (n=24), linked, N-acetyl-D-glucosamine + 24 UDP | cytosol | - | 6666666.59001.peg.74 | -
TECA5SAI15: anteisopentadecanoyl-lipoteichoic acid synthesis (n=24), linked, N-acetylglucosamine substituted | Anteisopentadecanoyllipoteichoic acid (n=24), linked, unsubstituted + 24 UDP-N-acetyl-alpha-D-glucosamine(2-) <-> Anteisopentadecanoyllipoteichoic acid (n=24), linked, N-acetyl-D-glucosamine + 24 H+ + 24 UDP | cytosol | - | 6666666.59001.peg.74 | -
TECA5SAI17: anteisoheptadecanoyl-lipoteichoic acid synthesis (n=24), linked, N-acetylglucosamine substituted | Anteisoheptadecanoyllipoteichoic acid (n=24), linked, unsubstituted + 24 UDP-N-acetyl-alpha-D-glucosamine(2-) <-> Anteisoheptadecanoyllipoteichoic acid (n=24), linked, N-acetyl-D-glucosamine + 24 H+ + 24 UDP | cytosol | - | 6666666.59001.peg.74 | -
TECA5SI14: isotetradecanoyl-lipoteichoic acid synthesis (n=24), linked, N-acetylglucosamine substituted | Isotetradecanoyllipoteichoic acid (n=24), linked, unsubstituted + 24 UDP-N-acetyl-alpha-D-glucosamine(2-) <-> 24 H+ + Isotetradecanoyllipoteichoic acid (n=24), linked, N-acetyl-D-glucosamine + 24 UDP | cytosol | - | 6666666.59001.peg.74 | -
TECA5SI15: isopentadecanoyl-lipoteichoic acid synthesis (n=24), linked, N-acetylglucosamine substituted | Isopentadecanoyllipoteichoic acid (n=24), linked, unsubstituted + 24 UDP-N-acetyl-alpha-D-glucosamine(2-) <-> 24 H+ + Isopentadecanoyllipoteichoic acid (n=24), linked, N-acetyl-D-glucosamine + 24 UDP | cytosol | - | 6666666.59001.peg.74 | -
TECA5SI16: isohexadecanoyl-lipoteichoic acid synthesis (n=24), linked, N-acetylglucosamine substituted | Isohexadecanoyllipoteichoic acid (n=24), linked, unsubstituted + 24 UDP-N-acetyl-alpha-D-glucosamine(2-) <-> 24 H+ + Isohexadecanoyllipoteichoic acid (n=24), linked, N-acetyl-D-glucosamine + 24 UDP | cytosol | - | 6666666.59001.peg.74 | -
TECA5SI17: isoheptadecanoyl-lipoteichoic acid synthesis (n=24), linked, N-acetylglucosamine substituted | Isoheptadecanoyllipoteichoic acid (n=24), linked, unsubstituted + 24 UDP-N-acetyl-alpha-D-glucosamine(2-) <-> 24 H+ + Isoheptadecanoyllipoteichoic acid (n=24), linked, N-acetyl-D-glucosamine + 24 UDP | cytosol | - | 6666666.59001.peg.74 | -
UAPGR: UDP-N-acetylenolpyruvoylglucosamine reductase | H+ + NADPH + UDP-N-acetyl-3-O-(1-carboxyvinyl)-D-glucosamine -> NADP+ + UDP-N-acetylmuramate | cytosol | 1.3.1.98 | 6666666.59001.peg.137 | -
UAMAS: UDP-N-acetylmuramoyl-L-alanine synthetase | L-alanine + ATP + UDP-N-acetylmuramate -> ADP + H+ + phosphate + UDP-N-acetylmuramoyl-L-alanine | cytosol | 6.3.2.8 | 6666666.59001.peg.596 | -
UAMAGS: UDP-N-acetylmuramoyl-L-alanyl-D-glutamate synthetase | ATP + D-Glutamate + UDP-N-acetylmuramoyl-L-alanine -> ADP + H+ + phosphate + UDP-N-acetylmuramoyl-L-alanyl-D-glutamate | cytosol | 6.3.2.9 | 6666666.59001.peg.593 | -
UAAGDS: UDP-N-acetylmuramoyl-L-alanyl-D-glutamyl-meso-2,6-diaminopimelate synthetase | meso-2,6-Diaminoheptanedioate + ATP + UDP-N-acetylmuramoyl-L-alanyl-D-glutamate -> ADP + H+ + phosphate + UDP-N-acetylmuramoyl-L-alanyl-D-gamma-glutamyl-meso-2,6-diaminopimelate | cytosol | 6.3.2.13 | 6666666.59001.peg.590 | -
UGMDDS: UDP-N-acetylmuramoyl-L-alanyl-D-glutamyl-meso-2,6-diaminopimeloyl-D-alanyl-D-alanine synthetase | D-Alanyl-D-alanine + ATP + UDP-N-acetylmuramoyl-L-alanyl-D-gamma-glutamyl-meso-2,6-diaminopimelate -> ADP + H+ + phosphate + UDP-N-acetylmuramoyl-L-alanyl-D-glutamyl-meso-2,6-diaminopimeloyl-D-alanyl-D-alanine | cytosol | 6.3.2.10 | 6666666.59001.peg.591 | -
PAPPT3: phospho-N-acetylmuramoyl-pentapeptide-transferase (meso-2,6-diaminopimelate) | Undecaprenyl phosphate + UDP-N-acetylmuramoyl-L-alanyl-D-glutamyl-meso-2,6-diaminopimeloyl-D-alanyl-D-alanine -> Undecaprenyl-diphospho-N-acetylmuramoyl-L-alanyl-D-glutamyl-meso-2,6-diaminopimeloyl-D-alanyl-D-alanine + UMP | cytosol | 2.7.8.13 | 6666666.59001.peg.592 | -
UAGPT3: UDP-N-acetylglucosamine-N-acetylmuramyl-(pentapeptide)pyrophosphoryl-undecaprenol N-acetylglucosamine transferase | UDP-N-acetyl-alpha-D-glucosamine(2-) + Undecaprenyl-diphospho-N-acetylmuramoyl-L-alanyl-D-glutamyl-meso-2,6-diaminopimeloyl-D-alanyl-D-alanine -> H+ + Undecaprenyl-diphospho-N-acetylmuramoyl-(N-acetylglucosamine)-L-ala-D-glu-meso-2,6-diaminopimeloyl-D-ala-D-ala + UDP | cytosol | 2.4.1.227 | 6666666.59001.peg.595 | -
GLNSP3: glutamine synthetase (uaagmda) | ATP + Ammonium + Undecaprenyl-diphospho-N-acetylmuramoyl-(N-acetylglucosamine)-L-ala-D-glu-meso-2,6-diaminopimeloyl-D-ala-D-ala -> ADP + H+ + phosphate + Undecaprenyl-diphospho-N-acetylmuramoyl-(N-acetylglucosamine)-L-alanyl-D-glutaminyl-meso-2,6-diaminopimeloyl-D-alanyl-D-alanine | cytosol | 6.3.1.2 | 6666666.59001.peg.3306 | -
PEPGLY: Peptidoglycan subunit synthesis | Peptidoglycan polymer (n-1 subunits) + H+ + Undecaprenyl-diphospho-N-acetylmuramoyl-(N-acetylglucosamine)-L-ala-D-glu-meso-2,6-diaminopimeloyl-D-ala-D-ala -> Peptidoglycan polymer (n subunits) + CO2 + Undecaprenyl diphosphate | cytosol | - | 6666666.59001.peg.3101 or 6666666.59001.peg.651 | -
UDCPDP: undecaprenyl-diphosphatase | H2O + Undecaprenyl diphosphate -> H+ + phosphate + Undecaprenyl phosphate | cytosol | - | 6666666.59001.peg.424 | -
ACGAMT: UDP-N-acetylglucosamine:undecaprenylphosphate N-acetylglucosamine -1-phosphate transferase | UDP-N-acetyl-alpha-D-glucosamine(2-) + Undecaprenyl phosphate -> UMP + Undecaprenyl diphospho N-acetyl-glucosamine | cytosol | - | 6666666.59001.peg.74 | -
PAPPT2: phospho-N-acetylmuramoyl-pentapeptide-transferase (gamma-glutamate) | UDP-N-acetylmuramoyl-L-alanyl-gamma-D-glutamyl-L-lysyl-D-alanyl-D-alanine + Undecaprenyl phosphate -> Undecaprenyl-diphospho-N-acetylmuramoyl-L-alanyl-gamma-D-glutamyl-L-lysyl-D-alanyl-D-alanine + UMP | cytosol | 2.7.8.13 | 6666666.59001.peg.592 | -
UAGPT2: UDP-N-acetylglucosamine-N-acetylmuramyl-(pentapeptide)pyrophosphoryl-undecaprenol N-acetylglucosamine transferase | Undecaprenyl-diphospho-N-acetylmuramoyl-L-alanyl-gamma-D-glutamyl-L-lysyl-D-alanyl-D-alanine + UDP-N-acetyl-alpha-D-glucosamine(2-) -> H+ + Undecaprenyl-diphospho-N-acetylmuramoyl-(N-acetylglucosamine)-L-alanyl-gamma-D-glutamyl-L-lysyl-D-alanyl-D-alanine + UDP | cytosol | 2.4.1.227 | 6666666.59001.peg.595 | -
GLNSP2: glutamine synthetase (uaaGgla) | ATP + Ammonium + Undecaprenyl-diphospho-N-acetylmuramoyl-(N-acetylglucosamine)-L-alanyl-gamma-D-glutamyl-L-lysyl-D-alanyl-D-alanine -> ADP + H+ + phosphate + Undecaprenyl-diphospho-N-acetylmuramoyl-(N-acetylglucosamine)-L-alanyl-D-isoglutaminyl-L-lysyl-D-alanyl-D-alanine | cytosol | 6.3.1.2, 6.3.5.- | 6666666.59001.peg.3306 | -
UDCPDPS: Undecaprenyl diphosphate synthase | Farnesyl diphosphate + 8 Isopentenyl diphosphate -> 8 Diphosphate + Undecaprenyl diphosphate | cytosol | 2.5.1, 2.5.1.31, 2.5.1. | - | -
URFGTT | 2-Octaprenyl-6-methoxy-1,4-benzoquinone + S-Adenosyl-L-methionine -> 2-Octaprenyl-3-methyl-6-methoxy-1,4-benzoquinone + S-Adenosyl-L-homocysteine + H+ | cytosol | 2.1.1.163, 2.1.1.201 | 6666666.59001.peg.119 | -

Genes: 6666666.59001.peg.74, 6666666.59001.peg.3346, 6666666.59001.peg.3306, 6666666.59001.peg.422, 6666666.59001.peg.1977, 6666666.59001.peg.189, 6666666.59001.peg.592, 6666666.59001.peg.3101, 6666666.59001.peg.651, 6666666.59001.peg.366, 6666666.59001.peg.80, 6666666.59001.peg.590, 6666666.59001.peg.595, 6666666.59001.peg.593, 6666666.59001.peg.596, 6666666.59001.peg.137, 6666666.59001.peg.424, 6666666.59001.peg.591, 6666666.59001.peg.119